Cardiolipin Biosynthesis CL(12:0/i-13:0/i-13:0/18:0) (SMP0193360)

Organism: Homo sapiens
Category: Metabolite Pathway / Metabolic

Summary
Cardiolipin (CL) is an important component of the inner mitochondrial membrane where it constitutes about 20% of the total lipid composition. It is essential for the optimal function of numerous enzymes that are involved in mitochondrial energy metabolism (Wikipedia). Cardiolipin biosynthesis occurs mainly in the mitochondria, but there also exists an alternative synthesis route for CDP-diacylglycerol that takes place in the endoplasmic reticulum. This second route may supplement this pathway. All membrane-localized enzymes are coloured dark green in the image. First, dihydroxyacetone phosphate (or glycerone phosphate) from glycolysis is used by the cytosolic enzyme glycerol-3-phosphate dehydrogenase [NAD(+)] to synthesize sn-glycerol 3-phosphate. Second, the mitochondrial outer membrane enzyme glycerol-3-phosphate acyltransferase esterifies an acyl-group to the sn-1 position of sn-glycerol 3-phosphate to form 1-acyl-sn-glycerol 3-phosphate (lysophosphatidic acid or LPA). Third, the enzyme 1-acyl-sn-glycerol-3-phosphate acyltransferase converts LPA into phosphatidic acid (PA or 1,2-diacyl-sn-glycerol 3-phosphate) by esterifying an acyl-group to the sn-2 position of the glycerol backbone. PA is then transferred to the inner mitochondrial membrane to continue cardiolipin synthesis. Fourth, magnesium-dependent phosphatidate cytidylyltransferase catalyzes the conversion of PA into CDP-diacylglycerol. Fifth, CDP-diacylglycerol--glycerol-3-phosphate 3-phosphatidyltransferase synthesizes phosphatidylglycerophosphate (PGP). Sixth, phosphatidylglycerophosphatase and protein-tyrosine phosphatase dephosphorylates PGP to form phosphatidylglycerol (PG). Last, cardiolipin synthase catalyzes the synthesis of cardiolipin by transferring a phosphatidyl group from a second CDP-diacylglycerol to PG. It requires a divalent metal cation cofactor.

Reactions among these elements
1. Dihydroxyacetone phosphate + NADH => Glycerol 3-phosphate + NAD; enzyme: Glycerol-3-phosphate dehydrogenase [NAD(+)], cytoplasmic (GPD1)
2. Lauroyl-CoA + Glycerol 3-phosphate => Coenzyme A + LysoPA(12:0/0:0); enzyme: Glycerol-3-phosphate acyltransferase (GPAM), glycerol-3-phosphate acyltransferase

Proteins
Glycerol-3-phosphate dehydrogenase [NAD(+)], cytoplasmic (GPD1, P21695); 1-Acyl-sn-glycerol-3-phosphate acyltransferase epsilon (AGPAT5, Q9NUQ2); Phosphatidate cytidylyltransferase 2 (CDS2, O95674); CDP-diacylglycerol--glycerol-3-phosphate 3-phosphatidyltransferase, mitochondrial (PGS1, Q32NB8); Phosphatidylglycerophosphatase and protein-tyrosine phosphatase 1 (PTPMT1, Q8WUK0); Cardiolipin synthase (CRLS1, Q9UJA2); Glycerol-3-phosphate acyltransferase

Genes in the diagram
GPAM

Metabolites
Coenzyme A; Cytidine monophosphate; Cytidine triphosphate; Dihydroxyacetone phosphate; Glycerol 3-phosphate; Hydrogen Ion; Isotridecanoyl-CoA; Lauroyl-CoA; LysoPA(12:0/0:0); NAD; NADH; PG(16:0/16:0); Phosphate; Pyrophosphate; Water

References
PMID 16678169, PMID 21173190, PMID 22409430, PMID 16460752, PMID 24549054, PMID 7772607, PMID 14702039, PMID 17974005